AGORA2 Bacteroides dorei ERR2221252: Pyrimidine synthesis
Organism: Bacteroides dorei ERR2221252
23 reactions and 18 genes.

reaction | equation | compartment | EC | gene rule | PMID
Carbamoyl-Phosphate Synthase (Glutamine-Hydrolysing) | 2 ATP + L-glutamine + H2O + Bicarbonate => 2 ADP + Carbamoyl phosphate + L-glutamate + 2 H+ + phosphate | cytosol | 6.3.5.5 | ERR2221252.contigs.RAST.CDS.1362 and (ERR2221252.contigs.RAST.CDS.1363 or ERR2221252.contigs.RAST.CDS.309) | -
aspartate carbamoyltransferase | L-aspartate + Carbamoyl phosphate => N-Carbamoyl-L-aspartate + H+ + phosphate | cytosol | 2.1.3.2 | ERR2221252.contigs.RAST.CDS.3214 or ERR2221252.contigs.RAST.CDS.3215 | -
Dihydroorotase | (S)-dihydroorotate + H2O <=> N-Carbamoyl-L-aspartate + H+ | cytosol | 3.5.2.3 | ERR2221252.contigs.RAST.CDS.2841 | -
CTP Synthase (Glutamine) | ATP + L-glutamine + H2O + UTP => ADP + CTP + L-glutamate + 2 H+ + phosphate | cytosol | 6.3.4.2 | ERR2221252.contigs.RAST.CDS.3228 | -
dihydoorotic acid dehydrogenase (quinone8) | (S)-dihydroorotate + Ubiquinone-8 => Orotate + Ubiquinol-8 | cytosol | 1.3.5.2 | ERR2221252.contigs.RAST.CDS.3183 and ERR2221252.contigs.RAST.CDS.3182 | -
Orotidine-5-phosphate pyrophosphate phosphoribosyltransferase | Orotate + 5-Phospho-alpha-D-ribose 1-diphosphate => Orotidine 5-phosphate + Diphosphate | cytosol | 2.4.2.10 | ERR2221252.contigs.RAST.CDS.4453 | -
Orotidine-5-Phosphate Decarboxylase | H+ + Orotidine 5-phosphate => CO2 + UMP | cytosol | 4.1.1.23 | ERR2221252.contigs.RAST.CDS.1657 | -
dihydroorotic acid (menaquinone-8) | (S)-dihydroorotate + Menaquinone 8 => Menaquinol 8 + Orotate | cytosol | 1.3.5.2 | ERR2221252.contigs.RAST.CDS.3183 and ERR2221252.contigs.RAST.CDS.3182 | -
Uridine Kinase (ATP:Uridine) | ATP + Uridine => ADP + H+ + UMP | cytosol | 2.7.1.213, 2.7.1.48 | ERR2221252.contigs.RAST.CDS.3725 or ERR2221252.contigs.RAST.CDS.2149 | -
cytidine kinase (dCTP:Cytidine) | Cytidine + dCTP => CMP + dCDP + H+ | cytosol | 2.7.1.48 | ERR2221252.contigs.RAST.CDS.3725 | -
cytidine kinase (dUTP:Cytidine) | Cytidine + dUTP => CMP + dUDP + H+ | cytosol | 2.7.1.48 | ERR2221252.contigs.RAST.CDS.3725 | -
cytidine kinase (dATP:Cytidine) | Cytidine + dATP => CMP + dADP + H+ | cytosol | 2.7.1.48 | ERR2221252.contigs.RAST.CDS.3725 | -
cytidine kinase (dGTP:Cytidine) | Cytidine + dGTP => CMP + dGDP + H+ | cytosol | 2.7.1.48 | ERR2221252.contigs.RAST.CDS.3725 | -
cytidine kinase (dTTP:Cytidine) | Cytidine + dTTP => CMP + dTDP + H+ | cytosol | 2.7.1.48 | ERR2221252.contigs.RAST.CDS.3725 | -
uridine kinase (GTP:Uridine) | GTP + Uridine => GDP + H+ + UMP | cytosol | 2.7.1.48 | ERR2221252.contigs.RAST.CDS.3725 or ERR2221252.contigs.RAST.CDS.2149 | -
uridine kinase (ITP:Uridine) | ITP(3-) + Uridine => H+ + IDP(3-) + UMP | cytosol | 2.7.1.48 | ERR2221252.contigs.RAST.CDS.3725 or ERR2221252.contigs.RAST.CDS.2149 | -
uridine kinase (UTP:Uridine) | Uridine + UTP => H+ + UDP + UMP | cytosol | 2.7.1.48 | ERR2221252.contigs.RAST.CDS.3725 | -
uridine kinase (dCTP:Uridine) | dCTP + Uridine => dCDP + H+ + UMP | cytosol | 2.7.1.48 | ERR2221252.contigs.RAST.CDS.3725 | -
uridine kinase (dUTP:Uridine) | dUTP + Uridine => dUDP + H+ + UMP | cytosol | 2.7.1.48 | ERR2221252.contigs.RAST.CDS.3725 | -
uridine kinase (dATP:Uridine) | dATP + Uridine => dADP + H+ + UMP | cytosol | 2.7.1.48 | ERR2221252.contigs.RAST.CDS.3725 | -
uridine kinase (dGTP:Uridine) | dGTP + Uridine => dGDP + H+ + UMP | cytosol | 2.7.1.48 | ERR2221252.contigs.RAST.CDS.3725 | -
uridine kinase (dTTP:Uridine) | dTTP + Uridine => dTDP + H+ + UMP | cytosol | 2.7.1.48 | ERR2221252.contigs.RAST.CDS.3725 | -
yUMP synthetase | alpha-D-Ribose 5-phosphate + uracil <=> H2O + Pseudouridine 5-phosphate | cytosol | 4.2.1.70 | (ERR2221252.contigs.RAST.CDS.3548 and ERR2221252.contigs.RAST.CDS.4755) or (ERR2221252.contigs.RAST.CDS.1078 and unknown gene and ERR2221252.contigs.RAST.CDS.1858 and unknown gene and ERR2221252.contigs.RAST.CDS.746 and unknown gene) | -